Cardiolipin Biosynthesis CL(i-14:0/i-15:0/i-20:0/23:0) (PW450506)

Organism: Homo sapiens
Category: Metabolic

Description:
Cardiolipin (CL) is an important component of the inner mitochondrial membrane where it constitutes about 20% of the total lipid composition. It is essential for the optimal function of numerous enzymes that are involved in mitochondrial energy metabolism (Wikipedia). Cardiolipin biosynthesis occurs mainly in the mitochondria, but there also exists an alternative synthesis route for CDP-diacylglycerol that takes place in the endoplasmic reticulum. This second route may supplement this pathway. All membrane-localized enzymes are coloured dark green in the image. First, dihydroxyacetone phosphate (or glycerone phosphate) from glycolysis is used by the cytosolic enzyme glycerol-3-phosphate dehydrogenase [NAD(+)] to synthesize sn-glycerol 3-phosphate. Second, the mitochondrial outer membrane enzyme glycerol-3-phosphate acyltransferase esterifies an acyl-group to the sn-1 position of sn-glycerol 3-phosphate to form 1-acyl-sn-glycerol 3-phosphate (lysophosphatidic acid or LPA). Third, the enzyme 1-acyl-sn-glycerol-3-phosphate acyltransferase converts LPA into phosphatidic acid (PA or 1,2-diacyl-sn-glycerol 3-phosphate) by esterifying an acyl-group to the sn-2 position of the glycerol backbone. PA is then transferred to the inner mitochondrial membrane to continue cardiolipin synthesis. Fourth, magnesium-dependent phosphatidate cytidylyltransferase catalyzes the conversion of PA into CDP-diacylglycerol. Fifth, CDP-diacylglycerol--glycerol-3-phosphate 3-phosphatidyltransferase synthesizes phosphatidylglycerophosphate (PGP). Sixth, phosphatidylglycerophosphatase and protein-tyrosine phosphatase dephosphorylates PGP to form phosphatidylglycerol (PG). Last, cardiolipin synthase catalyzes the synthesis of cardiolipin by transferring a phosphatidyl group from a second CDP-diacylglycerol to PG. It requires a divalent metal cation cofactor.

Proteins:
Glycerol-3-phosphate dehydrogenase [NAD(+)], cytoplasmic (GPD1, P21695); 1-Acyl-sn-glycerol-3-phosphate acyltransferase epsilon (AGPAT5, Q9NUQ2); Phosphatidate cytidylyltransferase 2 (CDS2, O95674); CDP-diacylglycerol--glycerol-3-phosphate 3-phosphatidyltransferase, mitochondrial (PGS1, Q32NB8); Phosphatidylglycerophosphatase and protein-tyrosine phosphatase 1 (PTPMT1, Q8WUK0); Cardiolipin synthase (CRLS1, Q9UJA2); Glycerol-3-phosphate acyltransferase

Genes in the diagram:
GPAM

Metabolites:
CDP-DG(i-14:0/i-15:0); Coenzyme A; Cytidine monophosphate; Cytidine triphosphate; Dihydroxyacetone phosphate; Glycerol 3-phosphate; Hydrogen Ion; Isopentadecanoyl-CoA; Isotetradecanoyl-CoA; LysoPA(i-14:0/0:0); NAD; NADH; PA(i-14:0/i-15:0); PG(16:0/16:0); PGP(i-14:0/i-15:0); Phosphate; Pyrophosphate; Water

Reactions among these elements:
1. Dihydroxyacetone phosphate + NADH => Glycerol 3-phosphate + NAD; catalysed by Glycerol-3-phosphate dehydrogenase [NAD(+)], cytoplasmic (GPD1)
2. Isotetradecanoyl-CoA + Glycerol 3-phosphate => Coenzyme A + LysoPA(i-14:0/0:0); catalysed by Glycerol-3-phosphate acyltransferase (GPAM)
3. LysoPA(i-14:0/0:0) + Isopentadecanoyl-CoA => PA(i-14:0/i-15:0) + Coenzyme A; catalysed by 1-Acyl-sn-glycerol-3-phosphate acyltransferase epsilon (AGPAT5)
4. Cytidine triphosphate + PA(i-14:0/i-15:0) => Pyrophosphate + CDP-DG(i-14:0/i-15:0); catalysed by Phosphatidate cytidylyltransferase 2 (CDS2)
5. CDP-DG(i-14:0/i-15:0) + Glycerol 3-phosphate => PGP(i-14:0/i-15:0) + Cytidine monophosphate; catalysed by CDP-diacylglycerol--glycerol-3-phosphate 3-phosphatidyltransferase, mitochondrial (PGS1)

References:
PMID 16678169, PMID 21173190, PMID 22409430, PMID 16460752